Bile acid biosynthesis in Homo sapiens
Subsystem of HepG2model (SysBioChalmers/EnzymeConstrained_humanModels), a genome-scale metabolic model of Homo sapiens. It holds 104 reactions and 64 genes.

1. HMR_1581, EC 1.14.13.17
   cholesterol + H+ + NADPH + O2 -> 7alpha-hydroxycholesterol + H2O + NADP+  (endoplasmic reticulum)
   Genes: CYP7A1

2. HMR_1584, EC 1.1.1.181
   7alpha-hydroxycholesterol + NAD+ -> 7alpha-hydroxycholest-4-en-3-one + H+ + NADH  (endoplasmic reticulum)
   Genes: HSD3B7

3. HMR_1590, EC 1.14.13.95
   7alpha-hydroxycholest-4-en-3-one + H+ + NADH + O2 -> 7alpha,12alpha-dihydroxycholest-4-en-3-one + H2O + NAD+  (endoplasmic reticulum)
   Genes: CYP8B1

4. HMR_1585, EC 1.1.1.181
   7alpha-hydroxycholesterol + NADP+ -> 7alpha-hydroxycholest-4-en-3-one + H+ + NADPH  (endoplasmic reticulum)
   Genes: HSD3B7

5. HMR_1595, EC 1.3.1.3, 1.3.99.6
   7alpha,12alpha-dihydroxycholest-4-en-3-one + H+ + NADPH -> 7alpha,12alpha-dihydroxy-5beta-cholestan-3-one + NADP+  (cytosol)
   Genes: AKR1D1

6. HMR_1598, EC 1.1.1.50
   7alpha,12alpha-dihydroxy-5beta-cholestan-3-one + H+ + NADH -> 5beta-cholestan-3alpha,7alpha,12alpha-triol + NAD+  (cytosol)
   Genes: AKR1C4

7. HMR_1604, EC 1.14.13.15
   5beta-cholestan-3alpha,7alpha,12alpha-triol + H+ + NADPH + O2 -> 5beta-cholestane-3alpha,7alpha,12alpha,26-tetrol + H2O + NADP+  (cytosol)
   Genes: CYP27A1

8. HMR_1608, EC 1.14.13.15
   5beta-cholestane-3alpha,7alpha,12alpha,26-tetrol + NAD+ -> 3alpha,7alpha,12alpha-trihydroxy-5beta-cholestan-26-al + H+ + NADH  (cytosol)
   Genes: CYP27A1

9. HMR_1611, EC 1.14.13.15
   3alpha,7alpha,12alpha-trihydroxy-5beta-cholestan-26-al + H2O + NAD+ -> 3alpha,7alpha,12alpha-trihydroxy-5beta-cholestanate + H+ + NADH  (cytosol)
   Genes: CYP27A1

10. Cholate Coenzyme A Ligase (HMR_1627), EC 6.2.1.7
   3alpha,7alpha,12alpha-trihydroxy-5beta-cholestanate + ATP + CoA -> 25(R)THCA-CoA + AMP + PPi  (cytosol)
   Genes: SLC27A5 or SLC27A2

11. HMR_1599, EC 1.1.1.50, 1.1.1.213
   7alpha,12alpha-dihydroxy-5beta-cholestan-3-one + H+ + NADPH -> 5beta-cholestan-3alpha,7alpha,12alpha-triol + NADP+  (cytosol)
   Genes: AKR1C2 or AKR1C1 or AKR1C3 or AKR1C4

12. HMR_1605, EC 1.14.13.15
   5beta-cholestan-3alpha,7alpha,12alpha-triol + H+ + NADPH + O2 -> 5beta-cholestane-3alpha,7alpha,12alpha,26-tetrol + H2O + NADP+  (mitochondria)
   Genes: CYP27A1

13. HMR_1609, EC 1.14.13.15
   5beta-cholestane-3alpha,7alpha,12alpha,26-tetrol + NAD+ -> 3alpha,7alpha,12alpha-trihydroxy-5beta-cholestan-26-al + H+ + NADH  (mitochondria)
   Genes: CYP27A1

14. HMR_1613, EC 1.14.13.15
   3alpha,7alpha,12alpha-trihydroxy-5beta-cholestan-26-al + H+ + NADH + O2 -> 3alpha,7alpha,12alpha-trihydroxy-5beta-cholestanate + H2O + NAD+  (mitochondria)
   Genes: CYP27A1

15. HMR_1614, EC 1.14.13.15
   3alpha,7alpha,12alpha-trihydroxy-5beta-cholestan-26-al + H+ + NADPH + O2 -> 3alpha,7alpha,12alpha-trihydroxy-5beta-cholestanate + H2O + NADP+  (mitochondria)
   Genes: CYP27A1

16. HMR_1610, EC 1.14.13.15
   5beta-cholestane-3alpha,7alpha,12alpha,26-tetrol + NADP+ -> 3alpha,7alpha,12alpha-trihydroxy-5beta-cholestan-26-al + H+ + NADPH  (mitochondria)
   Genes: CYP27A1

17. HMR_1624, EC 6.2.1.7
   3alpha,7alpha,12alpha-trihydroxy-5beta-cholestanate + ATP + CoA -> 25(R)THCA-CoA + AMP + PPi  (endoplasmic reticulum)
   Genes: SLC27A5 or SLC27A2

18. HMR_1625, EC 6.2.1.7
   3alpha,7alpha,12alpha-trihydroxy-5beta-cholestanate + ATP + CoA -> 25(R)THCA-CoA + AMP + PPi  (peroxisome)
   Genes: SLC27A5 or SLC27A2

19. HMR_1632, EC 5.1.99.4
   25(R)THCA-CoA -> 25(S)THCA-CoA  (peroxisome)
   Genes: AMACR

20. HMR_1638, EC 1.3.3.6, 1.17.99.-
   25(S)THCA-CoA + FADH2 + O2 -> 3alpha,7alpha,12alpha-trihydroxy-5beta-cholest-24-enoyl-CoA + FAD + 2 H2O  (peroxisome)
   Genes: ACOX3 or ACOX1

21. HMR_1642, EC 4.2.1.107
   3alpha,7alpha,12alpha-trihydroxy-5beta-cholest-24-enoyl-CoA + H2O -> (24R,25R)3alpha,7alpha,12alpha,24-tetrahydroxy-5beta-cholestanoyl-CoA  (peroxisome)
   Genes: HSD17B4

22. HMR_1646, EC 1.1.1.35, 1.1.1.211
   (24R,25R)3alpha,7alpha,12alpha,24-tetrahydroxy-5beta-cholestanoyl-CoA + NAD+ -> 3alpha,7alpha,12alpha-trihydroxy-5beta-24-oxocholestanoyl-CoA + H+ + NADH  (peroxisome)
   Genes: EHHADH or HSD17B4

23. HMR_1652, EC 2.3.1.176, 2.3.1.16
   3alpha,7alpha,12alpha-trihydroxy-5beta-24-oxocholestanoyl-CoA + CoA -> choloyl-CoA + propanoyl-CoA  (peroxisome)
   Genes: ACAA1 or SCP2 or MYO5B

24. HMR_1663, EC 3.1.2.27
   choloyl-CoA + H2O -> cholate + CoA  (peroxisome)
   Genes: ACOT8

25. HMR_1639, EC 1.3.3.6, 1.17.99.-
   25(S)THCA-CoA + O2 -> 3alpha,7alpha,12alpha-trihydroxy-5beta-cholest-24-enoyl-CoA + H2O2  (peroxisome)
   Genes: ACOX3 or ACOX1

26. Alpha-Methylacyl Coenzyme A Racemase (HMR_1635), EC 5.1.99.4
   25(R)THCA-CoA -> 25(S)THCA-CoA  (mitochondria)
   Genes: AMACR

27. Acyl Coenzyme A Oxidase (HMR_1637), EC 1.3.3.6, 1.17.99.-
   25(S)THCA-CoA + O2 -> 3alpha,7alpha,12alpha-trihydroxy-5beta-cholest-24-enoyl-CoA + H2O2  (mitochondria)
   Genes: ACOX3 or ACOX1

28. Propanoyl Coenzyme A C-Acyltransferase (HMR_1653), EC 2.3.1.176, 2.3.1.16
   3alpha,7alpha,12alpha-trihydroxy-5beta-24-oxocholestanoyl-CoA + CoA -> choloyl-CoA + propanoyl-CoA  (mitochondria)
   Genes: ACAA1 or SCP2 or MYO5B

29. HMR_1662, EC 3.1.2.27
   choloyl-CoA + H2O -> cholate + CoA  (mitochondria)
   Genes: ACOT8

30. HMR_3799, EC 3.1.2.2
   H2O + propanoyl-CoA -> CoA + propanoate  (mitochondria)
   Genes: ACOT7 or ACOT2 or ACOT1

31. HMR_1659
   ATP [cytosol] + choloyl-CoA [cytosol] + H2O [cytosol] -> ADP [cytosol] + choloyl-CoA [peroxisome] + Pi [cytosol]
   Genes: IDH3G or ABCD1 or SLC6A8 or DUSP9 or SSR4 or BCAP31 or PLXNB3 or L1CAM

32. HMR_1660, EC 3.1.2.27
   choloyl-CoA + H2O -> cholate + CoA  (cytosol)
   Genes: ACOT8

33. HMR_1673, EC 1.3.1.3, 1.3.99.6
   7alpha-hydroxycholest-4-en-3-one + H+ + NADPH -> 7alpha-hydroxy-5beta-cholestan-3-one + NADP+  (cytosol)
   Genes: AKR1D1

34. HMR_1676, EC 1.1.1.213, 1.1.1.50
   7alpha-hydroxy-5beta-cholestan-3-one + H+ + NADPH -> 5beta-cholestane-3alpha,7alpha-diol + NADP+  (cytosol)
   Genes: AKR1C2 or AKR1C1 or AKR1C3 or AKR1C4

35. Cholestanetriol 26-Monooxygenase (HMR_1681), EC 1.14.13.15
   5beta-cholestane-3alpha,7alpha-diol + H+ + NADPH + O2 -> 5beta-cholestane-3alpha,7alpha,26-triol + H2O + NADP+  (cytosol)
   Genes: CYP27A1

36. HMR_1684, EC 1.1.1.1
   3alpha,7alpha-dihydroxy-5beta-cholestan-26-al + H+ + NADH <-> 5beta-cholestane-3alpha,7alpha,26-triol + NAD+  (cytosol)
   Genes: ADHFE1 or ADH6 or ADH5 or ADH4

37. HMR_1678, EC 1.1.1.50
   7alpha-hydroxy-5beta-cholestan-3-one + H+ + NADH -> 5beta-cholestane-3alpha,7alpha-diol + NAD+  (cytosol)
   Genes: AKR1C4

38. HMR_1682, EC 1.14.13.15
   5beta-cholestane-3alpha,7alpha-diol + H+ + NADPH + O2 -> 5beta-cholestane-3alpha,7alpha,26-triol + H2O + NADP+  (mitochondria)
   Genes: CYP27A1

39. Cholestanetriol 26-Monooxygenase (HMR_1685), EC 1.14.13.15
   5beta-cholestane-3alpha,7alpha,26-triol + NADP+ -> 3alpha,7alpha-dihydroxy-5beta-cholestan-26-al + H+ + NADPH  (mitochondria)
   Genes: CYP27A1

40. HMR_1693, EC 1.14.13.15
   3alpha,7alpha-dihydroxy-5beta-cholestan-26-al + H+ + NADPH + O2 -> 3alpha,7alpha-dihydroxy-5beta-cholestanate + H2O + NADP+  (mitochondria)
   Genes: CYP27A1

41. HMR_1687, EC 1.14.13.15
   5beta-cholestane-3alpha,7alpha-diol + H+ + NADPH + O2 -> 5beta-cholestane-3alpha,7alpha,27-triol + H2O + NADP+  (mitochondria)
   Genes: CYP27A1

42. HMR_1689, EC 1.14.13.15
   5beta-cholestane-3alpha,7alpha,27-triol + NAD+ -> 3alpha,7alpha-dihydroxy-5beta-cholestan-27-al + H+ + NADH  (mitochondria)
   Genes: CYP27A1

43. HMR_1691, EC 1.14.13.15
   3alpha,7alpha-dihydroxy-5beta-cholestan-27-al + H2O + NADP+ -> 3alpha,7alpha-dihydroxy-5beta-cholestanate + H+ + NADPH  (mitochondria)
   Genes: CYP27A1

44. HMR_1692, EC 1.2.1.3
   3alpha,7alpha-dihydroxy-5beta-cholestan-26-al + H2O + NAD+ <-> 3alpha,7alpha-dihydroxy-5beta-cholestanate + H+ + NADH  (cytosol)
   Genes: ALDH3A2 or ALDH2 or ALDH1B1 or ALDH9A1 or ALDH7A1

45. HMR_1697, EC 6.2.1.28, 6.2.1.7
   3alpha,7alpha-dihydroxy-5beta-cholestanate + ATP + CoA -> 25(R)DHCA-CoA + AMP + PPi  (cytosol)
   Genes: SLC27A5 or SLC27A2

46. HMR_1699, EC 6.2.1.28, 6.2.1.7
   3alpha,7alpha-dihydroxy-5beta-cholestanate + ATP + CoA -> 25(R)DHCA-CoA + AMP + PPi  (endoplasmic reticulum)
   Genes: SLC27A5 or SLC27A2

47. HMR_1700, EC 6.2.1.28, 6.2.1.7
   3alpha,7alpha-dihydroxy-5beta-cholestanate + ATP + CoA -> 25(R)DHCA-CoA + AMP + PPi  (peroxisome)
   Genes: SLC27A5 or SLC27A2

48. HMR_1703, EC 5.1.99.4
   25(R)DHCA-CoA <-> 25(S)DHCA-CoA  (peroxisome)
   Genes: AMACR

49. HMR_1704, EC 1.17.99.3
   25(S)DHCA-CoA + O2 -> 3alpha,7alpha-dihydroxy-5beta-cholest-24-enoyl-CoA + H2O2  (peroxisome)
   Genes: ACOX2

50. 3Alpha, 7Alpha, 12Alpha-Trihydroxy-5Beta-Cholest-24-Enoyl Coenzyme A Hydratase (HMR_1706), EC 4.2.1.107
   3alpha,7alpha-dihydroxy-5beta-cholest-24-enoyl-CoA + H2O -> (24R,25R)3alpha,7alpha,24-trihydroxy-5beta-cholestanoyl-CoA  (peroxisome)
   Genes: HSD17B4

51. HMR_1708, EC 4.2.1.107
   (24R,25R)3alpha,7alpha,24-trihydroxy-5beta-cholestanoyl-CoA + NAD+ -> 3alpha,7alpha-dihydroxy-24-oxo-5beta-cholestanoyl coa + H+ + NADH  (peroxisome)
   Genes: HSD17B4

52. HMR_1710, EC 2.3.1.176, 2.3.1.154
   3alpha,7alpha-dihydroxy-24-oxo-5beta-cholestanoyl coa + CoA -> chenodeoxycholoyl-CoA + propanoyl-CoA  (peroxisome)
   Genes: ACAA1 or SCP2 or MYO5B

53. HMR_1718, EC 3.1.2.2
   chenodeoxycholoyl-CoA + H2O -> chenodiol + CoA  (cytosol)
   Genes: ACOT7 or ACOT2 or ACOT1

54. HMR_1726, EC 6.2.1.7
   AMP + chenodeoxycholoyl-CoA + PPi <-> ATP + chenodiol + CoA  (cytosol)
   Genes: SLC27A5 or SLC27A2

55. HMR_1729, EC 2.8.2.14
   chenodiol + H+ + PAPS -> PAP + sulfochenodeoxycholate  (cytosol)
   Genes: SULT2A1

56. HMR_1730, EC 3.1.6.2
   H2O + sulfochenodeoxycholate -> chenodiol + H+ + sulfate  (cytosol)
   Genes: STS

57. HMR_1727, EC 6.2.1.7
   AMP + chenodeoxycholoyl-CoA + PPi <-> ATP + chenodiol + CoA  (endoplasmic reticulum)
   Genes: SLC27A5 or SLC27A2

58. Cholesterol 24-Hydroxylase (HMR_1735), EC 1.14.13.98
   cholesterol + H+ + NADPH + O2 -> 24-hydroxycholesterol + H2O + NADP+  (cytosol)
   Genes: CYP46A1

59. 24-Hydroxycholesterol 7Alpha-Hydroxylase (HMR_1737), EC 1.14.13.99
   24-hydroxycholesterol + H+ + NADPH + O2 -> cholest-5-ene-3beta,7alpha,24(S)-triol + H2O + NADP+  (cytosol)
   Genes: CYP39A1

60. Cholest-5-Ene-3Beta, 7Alpha-Diol 3Beta-Dehydrogenase (HMR_1738), EC 1.1.1.181
   cholest-5-ene-3beta,7alpha,24(S)-triol + NAD+ -> 4-cholesten-7alpha,24(S)-diol-3-one + H+ + NADH  (cytosol)
   Genes: HSD3B7

61. 7Alpha-Hydroxycholest-4-En-3-One 12Alpha-Hydroxylase (HMR_1739), EC 1.14.13.95
   4-cholesten-7alpha,24(S)-diol-3-one + H+ + NADPH + O2 -> 4-cholesten-7alpha,12alpha,24(S)-triol-3-one + H2O + NADP+  (cytosol)
   Genes: CYP8B1

62. Delta4-3-Oxosteroid 5Beta-Reductase (HMR_1740), EC 1.3.1.3
   4-cholesten-7alpha,12alpha,24(S)-triol-3-one + H+ + NADPH -> 5beta-cholestan-7alpha,12alpha,24(S)-triol-3-one + NADP+  (cytosol)
   Genes: AKR1D1

63. 3Alpha-Hydroxysteroid 3-Dehydrogenase (Si-Specific) (HMR_1742), EC 1.1.1.50
   5beta-cholestan-7alpha,12alpha,24(S)-triol-3-one + H+ + NADPH -> 5beta-cholestan-3alpha,7alpha,12alpha,24(S)-tetrol + NADP+  (cytosol)
   Genes: AKR1C4

64. Delta4-3-Oxosteroid 5Beta-Reductase (HMR_1741), EC 1.3.1.3
   4-cholesten-7alpha,24(S)-diol-3-one + H+ + NADPH -> 5beta-cholestan-7alpha,24(S)-diol-3-one + NADP+  (cytosol)
   Genes: AKR1D1

65. 3Alpha-Hydroxysteroid 3-Dehydrogenase (Si-Specific) (HMR_1743), EC 1.1.1.50
   5beta-cholestan-7alpha,24(S)-diol-3-one + H+ + NADPH -> 5beta-cholestan-3alpha,7alpha,24(S)-triol + NADP+  (cytosol)
   Genes: AKR1C4

66. Cholestanetriol 26-Monooxygenase (HMR_1746), EC 1.14.13.15
   5beta-cholestan-3alpha,7alpha,12alpha,24(S)-tetrol + H+ + NADPH + O2 -> 5beta-cholestan-3alpha,7alpha,12alpha,24(S),27-pentol + H2O + NADP+  (mitochondria)
   Genes: CYP27A1

67. Cholestanetriol 26-Monooxygenase (HMR_1748), EC 1.14.13.15
   5beta-cholestan-3alpha,7alpha,12alpha,24(S),27-pentol + NADPH + O2 -> 3alpha,7alpha,12alpha,24(S)-tetrahydroxy-5beta-cholestan-27-al + H+ + H2O + NADP+  (mitochondria)
   Genes: CYP27A1

68. Cholestanetriol 26-Monooxygenase (HMR_1750), EC 1.14.13.15
   3alpha,7alpha,12alpha,24(S)-tetrahydroxy-5beta-cholestan-27-al + 3 H+ + NADPH + O2 -> H2O + NADP+ + tetraHCA  (mitochondria)
   Genes: CYP27A1

69. Cholestanetriol 26-Monooxygenase (HMR_1747), EC 1.14.13.15
   5beta-cholestan-3alpha,7alpha,24(S)-triol + H+ + NADPH + O2 -> 5beta-cholestan-3alpha,7alpha,24(S),27-tetrol + H2O + NADP+  (mitochondria)
   Genes: CYP27A1

70. Cholestanetriol 26-Monooxygenase (HMR_1749), EC 1.14.13.15
   5beta-cholestan-3alpha,7alpha,24(S),27-tetrol + NADPH + O2 -> 3alpha,7alpha,24(S)-trihydroxy-5beta-cholestan-27-al + H+ + H2O + NADP+  (mitochondria)
   Genes: CYP27A1

71. Cholestanetriol 26-Monooxygenase (HMR_1751), EC 1.14.13.15
   3alpha,7alpha,24(S)-trihydroxy-5beta-cholestan-27-al + H+ + NADPH + O2 -> 3,7,24THCA + H2O + NADP+  (mitochondria)
   Genes: CYP27A1

72. Cholate Coenzyme A Ligase (HMR_1754), EC 6.2.1.7
   ATP + CoA + tetraHCA -> 25(R)TetraHCA-CoA + AMP + H2O + PPi  (cytosol)
   Genes: SLC27A5 or SLC27A2

73. Cholate Coenzyme A Ligase (HMR_1756), EC 6.2.1.7
   3,7,24THCA + ATP + CoA + 2 H+ -> 3,7,24THCA-CoA + AMP + H2O + PPi  (cytosol)
   Genes: SLC27A5 or SLC27A2

74. Alpha-Methylacyl Coenzyme A Racemase (HMR_1760), EC 5.1.99.4
   25(R)TetraHCA-CoA -> (24R,25R)3alpha,7alpha,12alpha,24-tetrahydroxy-5beta-cholestanoyl-CoA  (peroxisome)
   Genes: AMACR

75. Alpha-Methylacyl Coenzyme A Racemase (HMR_1761), EC 5.1.99.4
   3,7,24THCA-CoA -> (24R,25R)3alpha,7alpha,24-trihydroxy-5beta-cholestanoyl-CoA  (peroxisome)
   Genes: AMACR

76. Cholestanetriol 26-Monooxygenase (HMR_1762), EC 1.14.13.15
   cholesterol + H+ + NADPH + O2 -> 27-hydroxycholesterol + H2O + NADP+  (mitochondria)
   Genes: CYP27A1

77. HMR_1784, EC 1.14.99.38
   cholesterol + H+ + NADPH + O2 -> 26-hydroxycholesterol + H2O + NADP+  (mitochondria)
   Genes: CH25H

78. HMR_1790, EC 1.14.13.15
   26-hydroxycholesterol + NADP+ <-> 3beta-hydroxy-5-cholestenal + H+ + NADPH  (mitochondria)
   Genes: CYP27A1

79. HMR_1792, EC 1.14.13.15
   3beta-hydroxy-5-cholestenal + H2O + NADP+ <-> 3beta-hydroxy-5-cholestene-27-oate + H+ + NADPH  (mitochondria)
   Genes: CYP27A1

80. HMR_1794, EC 1.14.13.15
   3beta-hydroxy-5-cholestene-27-oate + H+ + NADPH + O2 -> 3beta,7alpha-dihydroxy-5-cholestenoate + H2O + NADP+  (mitochondria)
   Genes: CYP27A1

81. HMR_1796, EC 1.14.13.15
   3beta,7alpha-dihydroxy-5-cholestenoate + NADP+ -> 7alpha-hydroxy-3-oxo-4-cholestenoic acid + H+ + NADPH  (mitochondria)
   Genes: CYP27A1

82. HMR_1798, EC 1.14.13.-
   26-hydroxycholesterol + H+ + NADPH + O2 -> cholest-5-ene-3beta,7alpha,27-triol + H2O + NADP+  (mitochondria)
   Genes: CYP27A1

83. HMR_1800, EC 1.14.13.15
   cholest-5-ene-3beta,7alpha,27-triol + NADPH + O2 -> 3beta,7alpha-dihydroxy-5-cholestenoate + H+ + H2O + NADP+  (mitochondria)
   Genes: CYP27A1

84. Cholesterol 25-Hydroxylase (HMR_1786), EC 1.14.99.38
   cholesterol + H+ + NADPH + O2 -> 26-hydroxycholesterol + H2O + NADP+  (cytosol)
   Genes: CH25H

85. HMR_1797, EC 1.14.13.-
   26-hydroxycholesterol + H+ + NADPH + O2 -> cholest-5-ene-3beta,7alpha,27-triol + H2O + NADP+  (cytosol)
   Genes: CYP27A1

86. Cholest-5-Ene-3Beta, 7Alpha-Diol 3Beta-Dehydrogenase (HMR_1766), EC 1.1.1.181
   cholest-5-ene-3beta,7alpha,27-triol + NAD+ -> 4-cholesten-7alpha,27-diol-3-one + H+ + NADH  (cytosol)
   Genes: HSD3B7

87. 7Alpha-Hydroxycholest-4-En-3-One 12Alpha-Hydroxylase (HMR_1767), EC 1.14.13.95
   4-cholesten-7alpha,27-diol-3-one + H+ + NADPH + O2 -> 4-cholesten-7alpha,12alpha,27-triol-3-one + H2O + NADP+  (cytosol)
   Genes: CYP8B1

88. Delta4-3-Oxosteroid 5Beta-Reductase (HMR_1768), EC 1.3.1.3
   4-cholesten-7alpha,12alpha,27-triol-3-one + H+ + NADPH -> 5beta-cholestan-7alpha,12alpha,27-triol-3-one + NADP+  (cytosol)
   Genes: AKR1D1

89. 3Alpha-Hydroxysteroid 3-Dehydrogenase (Si-Specific) (HMR_1770), EC 1.1.1.50
   5beta-cholestan-7alpha,12alpha,27-triol-3-one + H+ + NADPH -> 5beta-cholestane-3alpha,7alpha,12alpha,26-tetrol + NADP+  (cytosol)
   Genes: AKR1C4

90. Delta4-3-Oxosteroid 5Beta-Reductase (HMR_1769), EC 1.3.1.3
   4-cholesten-7alpha,27-diol-3-one + H+ + NADPH -> 5beta-cholestan-7alpha,27-diol-3-one + NADP+  (cytosol)
   Genes: AKR1D1

91. 3Alpha-Hydroxysteroid 3-Dehydrogenase (Si-Specific) (HMR_1771), EC 1.1.1.50
   5beta-cholestan-7alpha,27-diol-3-one + H+ + NADPH -> 5beta-cholestane-3alpha,7alpha,26-triol + NADP+  (cytosol)
   Genes: AKR1C4

92. HMR_1806, EC 1.14.13.15
   3alpha,7alpha,12alpha-trihydroxy-5beta-cholestan-27-al + H+ + NADH <-> 5beta-cholestane-3alpha,7alpha,12alpha,27-tetraol + NAD+  (mitochondria)
   Genes: CYP27A1

93. HMR_1805, EC 1.14.13.-
   5beta-cholestane-3alpha,7alpha,12alpha,27-tetraol + H+ + NADPH + O2 -> 5beta-cholestane-3alpha,7alpha,12alpha,27,27-pentaol + H2O + NADP+  (mitochondria)
   Genes: CYP27A1

94. Cholestanetriol 26-Monooxygenase (HMR_1807), EC 1.14.13.15
   3alpha,7alpha,12alpha-trihydroxy-5beta-cholestan-27-al + H2O <-> 5beta-cholestane-3alpha,7alpha,12alpha,27,27-pentaol  (mitochondria)
   Genes: CYP27A1

95. HMR_1810, EC 1.14.13.67
   5beta-cholestan-3alpha,7alpha,12alpha-triol + H+ + NADPH + O2 -> 5beta-cholestane-3alpha,7alpha,12alpha,25-tetrol + H2O + NADP+  (endoplasmic reticulum)
   Genes: CYP3A4

96. HMR_1811, EC 1.14.13.15
   5beta-cholestane-3alpha,7alpha,12alpha,25-tetrol + H+ + NADPH + O2 -> 5beta-cholestane-3alpha,7alpha,12alpha,24s,25-pentol + H2O + NADP+  (endoplasmic reticulum)
   Genes: CYP27A1

97. HMR_1813, EC 1.1.1.-
   3alpha,7alpha,12alpha,25-tetrahydroxy-5beta-cholestane-24-one + H+ + NADPH <-> 5beta-cholestane-3alpha,7alpha,12alpha,24s,25-pentol + NADP+  (endoplasmic reticulum)
   Genes: HSD3B7 or DHRS2 or RDH10 or CBR4 or CTBP1 or RDH13 or BDH2 or HSD11B1L or HSD11B2 or WWOX or AKR1C1 or ADH5 or AKR1B10 or HSD17B11 or AKR1C4 or HSD17B8 or AKR1B15 or RDH14

98. HMR_1832, EC 6.2.1.7
   3alpha,12alpha-dihydroxy-5beta-cholanate + ATP + CoA <-> AMP + deoxycholoyl-CoA + PPi  (cytosol)
   Genes: SLC27A5 or SLC27A2

99. HMR_1833, EC 6.2.1.7
   3alpha,12alpha-dihydroxy-5beta-cholanate + ATP + CoA <-> AMP + deoxycholoyl-CoA + PPi  (endoplasmic reticulum)
   Genes: SLC27A5 or SLC27A2

100. HMR_1846, EC 2.8.2.14
   glycolithocholate + PAPS -> H+ + PAP + sulfoglycolithocholate  (cytosol)
   Genes: SULT2A1

101. HMR_3908, EC 1.13.11.20
   cysteine + O2 -> 3-sulfinoalanine  (cytosol)
   Genes: CDO1

102. HMR_3910, EC 4.1.1.15, 4.1.1.29
   3-sulfinoalanine -> CO2 + hypotaurine  (cytosol)
   Genes: CSAD

103. HMR_4679, EC 1.13.11.19
   cysteamine + O2 <-> hypotaurine  (cytosol)
   Genes: ADO

104. HMR_8065, EC 4.1.1.15, 4.1.1.29
   L-cysteate -> CO2 + taurine  (cytosol)
   Genes: CSAD